Pantothenate and CoA biosynthesis in Rhodopseudomonas palustris (strain TIE-1)
Subsystem of Path2Models BMID000000140819, a genome-scale metabolic model of Rhodopseudomonas palustris (strain TIE-1). It holds 19 reactions and 46 genes.
The model assigns no subsystems; reactions are grouped by the KEGG pathway of their KEGG reaction, so a group may be only a fragment of its pathway. Arrows are two-way because the pipeline did not curate directions.

- H(+) + 2 pyruvate <=> CO(2) + 2-acetyllactate in the intracellular. pyruvate:pyruvate acetaldehydetransferase (decarboxylating) (EC 2.2.1.6, 4.1.3.18), encoded by Rpal_0112 or Rpal_1808 or Rpal_2212 or Rpal_2242 or Rpal_2243 or Rpal_2570 or Rpal_3099 or Rpal_4284 or Rpal_4440 or MetaCyc_GHPC_2260_MONOMER or MetaCyc_GHPC_2261_MONOMER.
- H(+) + 2-acetyllactate + NADPH <=> NADP(+) + 2,3-dihydroxy-3-methylbutanoate in the intracellular. 2,3-Dihydroxy-3-methylbutanoate:NADP+ oxidoreductase (isomerizing) (EC 1.1.1.86), encoded by Rpal_2246 or MetaCyc_GHPC_2264_MONOMER.
- 2,3-dihydroxy-3-methylbutanoate <=> H2O + 3-methyl-2-oxobutanoate in the intracellular. 2,3-Dihydroxy-3-methylbutanoate hydro-lyase (EC 4.2.1.9), encoded by Rpal_1648 or Rpal_2448 or Rpal_2585 or Rpal_3962 or MetaCyc_GHPC_1663_MONOMER or MetaCyc_GHPC_2468_MONOMER or MetaCyc_GHPC_2605_MONOMER or MetaCyc_GHPC_4002_MONOMER.
- 3-methyl-2-oxobutanoate + L-glutamate <=> L-valine zwitterion + 2-oxoglutarate in the intracellular. L-Valine:2-oxoglutarate aminotransferase (EC 2.6.1.42, 2.6.1.6), encoded by Rpal_4854 or Rpal_5073 or MetaCyc_GHPC_4899_MONOMER.
- (6R)-5,10-methylenetetrahydrofolate + H2O + 3-methyl-2-oxobutanoate <=> (6S)-5,6,7,8-tetrahydrofolate + 2-dehydropantoate in the intracellular. 5,10-Methylenetetrahydrofolate:3-methyl-2-oxobutanoate hydroxymethyltransferase (EC 2.1.2.11), encoded by Rpal_3508 or MetaCyc_GHPC_3541_MONOMER.
- H(+) + NADPH + 2-dehydropantoate <=> NADP(+) + (R)-pantoate in the intracellular. (R)-Pantoate:NADP+ 2-oxidoreductase (EC 1.1.1.169), encoded by Rpal_0021 or Rpal_2153 or Rpal_5042 or MetaCyc_GHPC_21_MONOMER or MetaCyc_GHPC_2171_MONOMER or MetaCyc_GHPC_5095_MONOMER.
- H(+) + diphosphate(3-) + AMP + (R)-pantothenate <=> beta-alanine zwitterion + ATP + (R)-pantoate in the intracellular. (R)-Pantoate:beta-alanine ligase (AMP-forming) (EC 6.3.2.1), encoded by Rpal_3564 or MetaCyc_GHPC_3597_MONOMER.
- H2O + (R)-pantothenate <=> beta-alanine zwitterion + (R)-pantoate in the intracellular. Pantothenate amidohydrolase (EC 3.5.1.22), encoded by Rpal_3564.
- H(+) + N-[(R)-4-phosphonatopantothenoyl]-L-cysteinate <=> CO(2) + D-pantetheine 4'-phosphate in the intracellular. N-[(R)-4'-Phosphopantothenoyl]-L-cysteine carboxy-lyase (EC 4.1.1.36), encoded by Rpal_0084 or MetaCyc_GHPC_86_MONOMER.
- H(+) + D-pantetheine 4'-phosphate + ADP <=> pantetheine + ATP in the intracellular. ATP:pantothenate 4'-phosphotransferase (EC 2.7.1.33, 2.7.1.34), encoded by Rpal_0317.
- H(+) + ATP + D-pantetheine 4'-phosphate <=> diphosphate(3-) + 3'-dephospho-CoA(2-) in the intracellular. ATP:pantetheine-4'-phosphate adenylyltransferase (EC 2.7.7.3), encoded by Rpal_2871 or MetaCyc_GHPC_2899_MONOMER.
- H(+) + CoA + ADP <=> ATP + 3'-dephospho-CoA(2-) in the intracellular. ATP:dephospho-CoA 3'-phosphotransferase (EC 2.7.1.24), encoded by Rpal_0302 or MetaCyc_GHPC_306_MONOMER.
- H2O + 3'-dephospho-CoA(2-) <=> 2 H(+) + AMP + D-pantetheine 4'-phosphate in the intracellular. Dephospho-CoA nucleotidohydrolase (EC 3.6.1.9), encoded by Rpal_2871.
- H2O + holo-[acyl-carrier protein] <=> apo-[acyl-carrier protein] + D-pantetheine 4'-phosphate in the intracellular. [Acyl-carrier-protein] 4'-pantetheine-phosphohydrolase (EC 3.1.4.14), no gene assigned.
- CoA + apo-[acyl-carrier protein] <=> adenosine 3',5'-bisphosphate + holo-[acyl-carrier protein] in the intracellular. CoA:apo-[acyl-carrier-protein] pantetheinephosphotransferase (EC 2.7.8.-, 2.7.8.7), encoded by Rpal_2970 or Rpal_3758 or MetaCyc_GHPC_3795_MONOMER or MetaCyc_GHPC_2999_MONOMER.
- H(+) + diphosphate(3-) + AMP + N-[(R)-4-phosphonatopantothenoyl]-L-cysteinate <=> ATP + (R)-4'-phosphopantothenate + L-cysteine zwitterion in the intracellular. (R)-4'-Phosphopantothenate:L-cysteine ligase (EC 6.3.2.5), encoded by Rpal_0084.
- (R)-4'-phosphopantothenate + L-cysteine zwitterion + CTP(3-) <=> H(+) + diphosphate(3-) + CMP + N-[(R)-4-phosphonatopantothenoyl]-L-cysteinate in the intracellular. (R)-4'-Phosphopantothenate:L-cysteine ligase (EC 6.3.2.5), encoded by Rpal_0084 or MetaCyc_GHPC_86_MONOMER.
- H(+) + N-[(R)-4-phosphonatopantothenoyl]-L-cysteinate + ADP <=> ATP + N-[(R)-pantothenoyl]-L-cysteinate in the intracellular. ATP:pantothenate 4'-phosphotransferase (EC 2.7.1.33), encoded by Rpal_0317.
- H(+) + (R)-4'-phosphopantothenate + ADP <=> ATP + (R)-pantothenate in the intracellular. ATP:pantothenate 4'-phosphotransferase (EC 2.7.1.33), encoded by Rpal_0317 or MetaCyc_GHPC_321_MONOMER.